One subsystem of AGORA2 Helicobacter pylori Hp H 45, a genome-scale metabolic model of Helicobacter pylori Hp H 45, version 2.01: 8 reactions and 10 genes.
Reactions are grouped by the subsystem they have in other AGORA2 strains.

1. D-Fructose 1-Phosphate D-Glyceraldehyde-3-Phosphate-Lyase, EC 4.1.2.13
   D-Fructose 1-phosphate <-> Dihydroxyacetone phosphate + D-Glyceraldehyde  (cytoplasm)
   Genes: AYS09_RS00350

2. Mannose-1-Phosphate Guanylyltransferase (GDP), EC 2.7.7.22
   GDP + H+ + D-Mannose 1-phosphate -> GDP-alpha-D-mannose(2-) + phosphate  (cytoplasm)
   Genes: AYS09_RS07630 or AYS09_RS07630

3. GDP-D-Mannose Dehydratase, EC 4.2.1.47
   GDP-alpha-D-mannose(2-) -> GDP-4-dehydro-6-deoxy-alpha-D-mannose(2-) + H2O  (cytoplasm)
   Genes: WP_000659817.1 or AYS09_RS07635

4. GDP-L-Fucose Synthase, EC 1.1.1.271
   GDP-4-dehydro-6-deoxy-alpha-D-mannose(2-) + H+ + NADPH -> GDP-L-fucose(2-) + NADP+  (cytoplasm)
   Genes: AYS09_RS07640

5. Phosphomannomutase, EC 5.4.2.8
   D-Mannose 1-phosphate <-> D-Mannose 6-phosphate  (cytoplasm)
   Genes: AYS09_RS05685

6. Mannose-6-Phosphate Isomerase, EC 5.3.1.8
   D-Mannose 6-phosphate <-> D-Fructose 6-phosphate  (cytoplasm)
   Genes: AYS09_RS07630

7. salicylaldehyde:NAD+ oxidoreductase
   H2O + NAD+ + Salicylaldehyde <-> 2 H+ + NADH + Salicylic acid, o-Hydroxybenzoic acid  (cytoplasm)
   Genes: AYS09_RS05225 or WP_000860958.1

8. xylose isomerase, EC 5.3.1.5
   D-glucose <-> D-Fructose  (cytoplasm)
   Genes: WP_000957566.1 or AYS09_RS02540

Genes: AYS09_RS00350, AYS09_RS07640, WP_000659817.1, AYS09_RS07635, AYS09_RS07630, AYS09_RS05685, AYS09_RS05225, WP_000860958.1, WP_000957566.1, AYS09_RS02540

Subsystem: Fructose and mannose metabolism